GCA_000012845.1 (dienerlab/2026_strain_course): gondoate biosynthesis (anaerobic)
Organism: an organism or community that the file does not name
75 reactions and 8 genes.

1. Dodecanoyl-[acyl-carrier protein]:malonyl-CoA C-acyltransferase(decarboxylating, oxoacyl- and enoyl-reducing), EC 2.3.1.85, 2.3.1.86
   H+ + NADH + (2E)-Dodecenoyl-[acp] => NAD + Dodecanoyl-ACP  (cytosol)
   Genes: CP000140_1_1632 or CP000140_1_2286 or CP000140_1_2777 or CP000140_1_2794 or CP000140_1_614

2. dodecanoyl-[acyl-carrier-protein]:malonyl-[acyl-carrier-protein] C-acyltransferase (decarboxylating), EC 2.3.1.85, 2.3.1.86
   H+ + Dodecanoyl-ACP + Malonyl-acyl-carrierprotein- => CO2 + 3-oxotetradecanoyl-acp + ACP  (cytosol)
   Genes: CP000140_1_2286 or CP000140_1_2469 or CP000140_1_2777 or CP000140_1_2794 or CP000140_1_2848 or CP000140_1_614

3. (3R)-3-Hydroxytetradecanoyl-[acyl-carrier-protein]:NADP+ oxidoreductase, EC 2.3.1.85, 2.3.1.86
   NADP + HMA <=> H+ + NADPH + 3-oxotetradecanoyl-acp  (cytosol)
   Genes: CP000140_1_2286 or CP000140_1_2777 or CP000140_1_2794 or CP000140_1_614

4. (3R)-3-Hydroxybutanoyl-[acyl-carrier-protein] hydro-lyase, EC 4.2.1.59
   (R)-3-Hydroxybutanoyl-[acyl-carrier protein] => H2O + But-2-enoyl-[acyl-carrier protein]  (cytosol)
   Genes: CP000140_1_2137

5. Butyryl-[acyl-carrier protein]:malonyl-CoA C-acyltransferase(decarboxylating, oxoacyl- and enoyl-reducing), EC 2.3.1.85, 2.3.1.86
   H+ + NADH + But-2-enoyl-[acyl-carrier protein] => NAD + Butyryl-ACP  (cytosol)
   Genes: CP000140_1_1632 or CP000140_1_2286 or CP000140_1_2777 or CP000140_1_2794 or CP000140_1_614

6. butyryl-[acyl-carrier protein]:malonyl-[acyl-carrier-protein] C-acyltransferase (decarboxylating), EC 2.3.1.85, 2.3.1.86
   H+ + Butyryl-ACP + Malonyl-acyl-carrierprotein- => CO2 + 3-Oxohexanoyl-[acp] + ACP  (cytosol)
   Genes: CP000140_1_2286 or CP000140_1_2469 or CP000140_1_2777 or CP000140_1_2794 or CP000140_1_2848 or CP000140_1_614

7. (3R)-3-Hydroxyhexanoyl-[acyl-carrier-protein]:NADP+ oxidoreductase, EC 2.3.1.85, 2.3.1.86
   NADP + D-3-Hydroxyhexanoyl-[acp] <=> H+ + NADPH + 3-Oxohexanoyl-[acp]  (cytosol)
   Genes: CP000140_1_2286 or CP000140_1_2777 or CP000140_1_2794 or CP000140_1_614

8. 3-hydroxyacyl-[acyl-carrier-protein] dehydratase (n-C4:0), EC 4.2.1.59
   (R)-3-Hydroxyacyl-[acyl-carrier protein] <=> H2O + But-2-enoyl-[acyl-carrier protein]  (cytosol)
   Genes: CP000140_1_2137

9. (3R)-3-Hydroxybutanoyl-[acyl-carrier-protein] hydro-lyase, EC 2.3.1.85, 2.3.1.86
   D-3-Hydroxyhexanoyl-[acp] <=> H2O + (2E)-Hexenoyl-[acp]  (cytosol)
   Genes: CP000140_1_2137 or CP000140_1_2286 or CP000140_1_2777 or CP000140_1_2794 or CP000140_1_614

10. Hexanoyl-[acyl-carrier protein]:malonyl-CoA C-acyltransferase(decarboxylating, oxoacyl- and enoyl-reducing), EC 2.3.1.85, 2.3.1.86
   H+ + NADH + (2E)-Hexenoyl-[acp] => NAD + Hexanoyl-ACP  (cytosol)
   Genes: CP000140_1_1632 or CP000140_1_2286 or CP000140_1_2777 or CP000140_1_2794 or CP000140_1_614

11. hexanoyl-[acyl-carrier protein]:malonyl-[acyl-carrier-protein] C-acyltransferase (decarboxylating), EC 2.3.1.85, 2.3.1.86
   H+ + Hexanoyl-ACP + Malonyl-acyl-carrierprotein- => CO2 + 3-oxooctanoyl-acp + ACP  (cytosol)
   Genes: CP000140_1_2286 or CP000140_1_2469 or CP000140_1_2777 or CP000140_1_2794 or CP000140_1_2848 or CP000140_1_614

12. (3R)-3-Hydroxyoctanoyl-[acyl-carrier-protein]:NADP+ oxidoreductase, EC 2.3.1.85, 2.3.1.86
   NADP + (R)-3-Hydroxyoctanoyl-[acyl-carrier protein] <=> H+ + NADPH + 3-oxooctanoyl-acp  (cytosol)
   Genes: CP000140_1_2286 or CP000140_1_2777 or CP000140_1_2794 or CP000140_1_614

13. (3R)-3-Hydroxypalmitoyl-[acyl-carrier-protein] hydro-lyase, EC 2.3.1.85, 2.3.1.86
   R-3-hydroxypalmitoyl-acyl-carrierprotein- <=> H2O + (2E)-Hexadecenoyl-[acp]  (cytosol)
   Genes: CP000140_1_2137 or CP000140_1_2286 or CP000140_1_2777 or CP000140_1_2794 or CP000140_1_614

14. Hexadecanoyl-[acyl-carrier protein]:malonyl-CoA C-acyltransferase(decarboxylating, oxoacyl- and enoyl-reducing), EC 2.3.1.85, 2.3.1.86
   H+ + NADH + (2E)-Hexadecenoyl-[acp] => NAD + hexadecanoyl-acp  (cytosol)
   Genes: CP000140_1_1632 or CP000140_1_2286 or CP000140_1_2777 or CP000140_1_2794 or CP000140_1_614

15. trans hexadecenoyl-[acp] reductase, EC 1.3.1.9
   H+ + NADH + (2E)-Hexadecenoyl-[acp] => NAD + Palmitoyl-ACP  (cytosol)
   Genes: CP000140_1_1632

16. 3-oxoacyl-[acyl-carrier-protein] synthase (n-C18:0), EC 2.3.1.179, 2.3.1.41
   H+ + Malonyl-acyl-carrierprotein- + Palmitoyl-ACP => CO2 + ACP + 3-Oxooctadecanoyl-[acyl-carrier protein]  (cytosol)
   Genes: CP000140_1_2848

17. 3-oxoacyl-[acyl-carrier-protein] reductase (n-C18:0), EC 1.1.1.100
   H+ + NADPH + 3-Oxooctadecanoyl-[acyl-carrier protein] <=> NADP + R-3-Hydroxyoctadecanoyl-acyl-carrierprotein-  (cytosol)

18. 3-hydroxyacyl-[acyl-carrier-protein] dehydratase (n-C18:0), EC 4.2.1.59
   R-3-Hydroxyoctadecanoyl-acyl-carrierprotein- => H2O + trans-octadec-2-enoyl-[acyl-carrier protein]  (cytosol)
   Genes: CP000140_1_2137

19. (3R)-3-Hydroxybutanoyl-[acyl-carrier-protein] hydro-lyase, EC 2.3.1.85, 2.3.1.86
   (R)-3-Hydroxyoctanoyl-[acyl-carrier protein] => H2O + (2E)-Octenoyl-[acp]  (cytosol)
   Genes: CP000140_1_2137 or CP000140_1_2286 or CP000140_1_2777 or CP000140_1_2794 or CP000140_1_614

20. Octanoyl-[acyl-carrier protein]:malonyl-CoA C-acyltransferase(decarboxylating, oxoacyl- and enoyl-reducing), EC 2.3.1.85, 2.3.1.86
   H+ + NADH + (2E)-Octenoyl-[acp] => NAD + Octanoyl-ACP  (cytosol)
   Genes: CP000140_1_1632 or CP000140_1_2286 or CP000140_1_2777 or CP000140_1_2794 or CP000140_1_614

21. Octanoyl-[acyl-carrier protein]:malonyl-[acyl-carrier-protein] C-acyltransferase (decarboxylating), EC 2.3.1.85, 2.3.1.86
   H+ + Octanoyl-ACP + Malonyl-acyl-carrierprotein- => CO2 + 3-oxodecanoyl-acp + ACP  (cytosol)
   Genes: CP000140_1_2286 or CP000140_1_2469 or CP000140_1_2777 or CP000140_1_2794 or CP000140_1_2848 or CP000140_1_614

22. (3R)-3-Hydroxydecanoyl-[acyl-carrier-protein]:NADP+ oxidoreductase, EC 2.3.1.85, 2.3.1.86
   H+ + NADPH + 3-oxodecanoyl-acp => NADP + (R)-3-Hydroxydecanoyl-[acyl-carrier protein]  (cytosol)
   Genes: CP000140_1_2286 or CP000140_1_2777 or CP000140_1_2794 or CP000140_1_614

23. (3R)-3-Hydroxybutanoyl-[acyl-carrier-protein] hydro-lyase, EC 2.3.1.85, 2.3.1.86
   (R)-3-Hydroxydecanoyl-[acyl-carrier protein] <=> H2O + (2E)-Decenoyl-[acp]  (cytosol)
   Genes: CP000140_1_2137 or CP000140_1_2286 or CP000140_1_2777 or CP000140_1_2794 or CP000140_1_614

24. Decanoyl-[acyl-carrier protein]:malonyl-CoA C-acyltransferase(decarboxylating, oxoacyl- and enoyl-reducing), EC 2.3.1.85, 2.3.1.86
   H+ + NADH + (2E)-Decenoyl-[acp] => NAD + Decanoyl-ACP  (cytosol)
   Genes: CP000140_1_1632 or CP000140_1_2286 or CP000140_1_2777 or CP000140_1_2794 or CP000140_1_614

25. Decanoyl-[acyl-carrier protein]:malonyl-[acyl-carrier-protein] C-acyltransferase (decarboxylating), EC 2.3.1.85, 2.3.1.86
   H+ + Decanoyl-ACP + Malonyl-acyl-carrierprotein- => CO2 + 3-oxododecanoyl-acp + ACP  (cytosol)
   Genes: CP000140_1_2286 or CP000140_1_2469 or CP000140_1_2777 or CP000140_1_2794 or CP000140_1_2848 or CP000140_1_614

26. (3R)-3-Hydroxydodecanoyl-[acyl-carrier-protein]:NADP+ oxidoreductase, EC 2.3.1.85, 2.3.1.86
   NADP + D-3-Hydroxydodecanoyl-[acp] <=> H+ + NADPH + 3-oxododecanoyl-acp  (cytosol)
   Genes: CP000140_1_2286 or CP000140_1_2777 or CP000140_1_2794 or CP000140_1_614

27. (3R)-3-Hydroxypalmitoyl-[acyl-carrier-protein] hydro-lyase, EC 2.3.1.85, 2.3.1.86
   HMA <=> H2O + (2E)-Tetradecenoyl-[acp]  (cytosol)
   Genes: CP000140_1_2137 or CP000140_1_2286 or CP000140_1_2777 or CP000140_1_2794 or CP000140_1_614

28. Tetradecanoyl-[acyl-carrier protein]:malonyl-CoA C-acyltransferase(decarboxylating, oxoacyl- and enoyl-reducing), EC 2.3.1.85, 2.3.1.86
   H+ + NADH + (2E)-Tetradecenoyl-[acp] => NAD + Myristoyl-ACP  (cytosol)
   Genes: CP000140_1_1632 or CP000140_1_2286 or CP000140_1_2777 or CP000140_1_2794 or CP000140_1_614

29. Tetradecanoyl-[acyl-carrier protein]:malonyl-[acyl-carrier-protein] C-acyltransferase (decarboxylating), EC 2.3.1.85, 2.3.1.86
   H+ + Myristoyl-ACP + Malonyl-acyl-carrierprotein- => CO2 + 3-oxohexadecanoyl-acp + ACP  (cytosol)
   Genes: CP000140_1_2286 or CP000140_1_2469 or CP000140_1_2777 or CP000140_1_2794 or CP000140_1_2848 or CP000140_1_614

30. (3R)-3-Hydroxypalmitoyl-[acyl-carrier-protein]:NADP+ oxidoreductase, EC 2.3.1.85, 2.3.1.86
   NADP + R-3-hydroxypalmitoyl-acyl-carrierprotein- <=> H+ + NADPH + 3-oxohexadecanoyl-acp  (cytosol)
   Genes: CP000140_1_2286 or CP000140_1_2777 or CP000140_1_2794 or CP000140_1_614

31. (3R)-3-Hydroxybutanoyl-[acyl-carrier protein]:NADP+ oxidoreductase, EC 2.3.1.85, 2.3.1.86
   NADP + (R)-3-Hydroxybutanoyl-[acyl-carrier protein] <=> H+ + NADPH + Acetoacetyl-ACP  (cytosol)
   Genes: CP000140_1_2286 or CP000140_1_2777 or CP000140_1_2794 or CP000140_1_614

32. Acyl-[acyl-carrier-protein]:malonyl-[acyl-carrier-protein] C-acyltransferase (decarboxylating), EC 2.3.1.85, 2.3.1.86
   H+ + Malonyl-acyl-carrierprotein- + Acetyl-ACP => CO2 + Acetoacetyl-ACP + ACP  (cytosol)
   Genes: CP000140_1_2286 or CP000140_1_2469 or CP000140_1_2777 or CP000140_1_2794 or CP000140_1_2848 or CP000140_1_614

33. 4-methyl-3-oxo-hexanoyl-ACP:NADP+ oxidoreductase, EC 1.1.1.100
   H+ + NADPH + 4-methyl-3-oxo-hexanoyl-ACP <=> NADP + 4-methyl-3-hydroxy-hexanoyl-ACP  (cytosol)

34. 6-methyl-3-oxo-octanoyl-ACP:NADP+ oxidoreductase, EC 1.1.1.100
   H+ + NADPH + 6-methyl-3-oxo-octanoyl-ACP <=> NADP + 6-methyl-3-hydroxy-octanoyl-ACP  (cytosol)

35. 8-methyl-3-oxo-decanoyl-ACP:NADP+ oxidoreductase, EC 1.1.1.100
   H+ + NADPH + 8-methyl-3-oxo-decanoyl-ACP <=> NADP + 8-methyl-3-hydroxy-decanoyl-ACP  (cytosol)

36. 10-methyl-3-oxo-dodecanoyl-ACP:NADP+ oxidoreductase, EC 1.1.1.100
   H+ + NADPH + 10-methyl-3-oxo-dodecanoyl-ACP <=> NADP + 10-methyl-3-hydroxy-dodecanoyl-ACP  (cytosol)

37. 12-methyl-3-oxo-tetra-decanoyl-ACP:NADP+ oxidoreductase, EC 1.1.1.100
   H+ + NADPH + 12-methyl-3-oxo-tetra-decanoyl-ACP <=> NADP + 12-methyl-3-hydroxy-tetra-decanoyl-ACP  (cytosol)

38. 14-methyl-3-oxo-hexa-decanoyl-ACP:NADP+ oxidoreductase, EC 1.1.1.100
   H+ + NADPH + 14-methyl-3-oxo-hexa-decanoyl-ACP <=> NADP + 14-methyl-3-hydroxy-hexa-decanoyl-ACP  (cytosol)

39. 5-methyl-3-oxo-hexanoyl-ACP:NADP+ oxidoreductase, EC 1.1.1.100
   H+ + NADPH + 5-methyl-3-oxo-hexanoyl-ACP <=> NADP + 5-methyl-3-hydroxy-hexanoyl-ACP  (cytosol)

40. 7-methyl-3-oxo-octanoyl-ACP:NADP+ oxidoreductase, EC 1.1.1.100
   H+ + NADPH + 7-methyl-3-oxo-octanoyl-ACP <=> NADP + 7-methyl-3-hydroxy-octanoyl-ACP  (cytosol)

41. 9-methyl-3-oxo-decanoyl-ACP:NADP+ oxidoreductase, EC 1.1.1.100
   H+ + NADPH + 9-methyl-3-oxo-decanoyl-ACP <=> NADP + 9-methyl-3-hydroxy-decanoyl-ACP  (cytosol)

42. 11-methyl-3-oxo-dodecanoyl-ACP:NADP+ oxidoreductase, EC 1.1.1.100
   H+ + NADPH + 11-methyl-3-oxo-dodecanoyl-ACP <=> NADP + 11-methyl-3-hydroxy-dodecanoyl-ACP  (cytosol)

43. 13-methyl-3-oxo-tetra-decanoyl-ACP:NADP+ oxidoreductase, EC 1.1.1.100
   H+ + NADPH + 13-methyl-3-oxo-tetra-decanoyl-ACP <=> NADP + 13-methyl-3-hydroxy-tetra-decanoyl-ACP  (cytosol)

44. 15-methyl-3-oxo-hexa-decanoyl-ACP:NADP+ oxidoreductase, EC 1.1.1.100
   H+ + NADPH + 15-methyl-3-oxo-hexa-decanoyl-ACP <=> NADP + 15-methyl-3-hydroxy-hexa-decanoyl-ACP  (cytosol)

45. 4-methyl-3-oxo-pentanoyl-ACP:NADP+ oxidoreductase, EC 1.1.1.100
   H+ + NADPH + 4-methyl-3-oxo-pentanoyl-ACP <=> NADP + 4-methyl-3-hydroxy-pentanoyl-ACP  (cytosol)

46. 6-methyl-3-oxo-heptanoyl-ACP:NADP+ oxidoreductase, EC 1.1.1.100
   H+ + NADPH + 6-methyl-3-oxo-heptanoyl-ACP <=> NADP + 6-methyl-3-hydroxy-heptanoyl-ACP  (cytosol)

47. 8-methyl-3-oxo-nonanoyl-ACP:NADP+ oxidoreductase, EC 1.1.1.100
   H+ + NADPH + 8-methyl-3-oxo-nonanoyl-ACP <=> NADP + 8-methyl-3-hydroxy-nonanoyl-ACP  (cytosol)

48. 10-methyl-3-oxo-undecanoyl-ACP:NADP+ oxidoreductase, EC 1.1.1.100
   H+ + NADPH + 10-methyl-3-oxo-undecanoyl-ACP <=> NADP + 10-methyl-3-hydroxy-undecanoyl-ACP  (cytosol)

49. 12-methyl-3-oxo-tridecanoyl-ACP:NADP+ oxidoreductase, EC 1.1.1.100
   H+ + NADPH + 12-methyl-3-oxo-tridecanoyl-ACP <=> NADP + 12-methyl-3-hydroxy-tridecanoyl-ACP  (cytosol)

50. 14-methyl-3-oxo-pentadecanoyl-ACP:NADP+ oxidoreductase, EC 1.1.1.100
   H+ + NADPH + 14-methyl-3-oxo-pentadecanoyl-ACP <=> NADP + 14-methyl-3-hydroxy-pentadecanoyl-ACP  (cytosol)

51. 3-Hydroxyoctodecanoyl-ACP:NADP+ oxidoreductase, EC 1.1.1.100
   H+ + NADPH + 3-Oxooctodecanoyl-ACP <=> NADP + 3-Hydroxyoctodecanoyl-ACP  (cytosol)

52. acyl-[acyl-carrier-protein]:NAD+ oxidoreductase, EC 1.3.1.9
   H+ + NADH + trans-2,3-Dehydroacyl-[acyl-carrier protein] => NAD + Acyl-[acyl-carrier protein]  (cytosol)
   Genes: CP000140_1_1632

53. (3R)-3-Hydroxypalmitoyl-[acyl-carrier protein] hydro-lyase, EC 4.2.1.59
   R-3-hydroxypalmitoyl-acyl-carrierprotein- <=> H2O + 2-Hexadecenoyl-[acyl-carrier protein]  (cytosol)
   Genes: CP000140_1_2137

54. rxn07579, EC 1.3.1.9
   H+ + NADH + (2E)-Octadecenoyl-[acp] => NAD + Stearoyl-[acyl-carrier protein]  (cytosol)
   Genes: CP000140_1_1632

55. 3-oxoacyl-[acyl-carrier-protein] synthase (n-C12:1), EC 2.3.1.179, 2.3.1.41
   H+ + Malonyl-acyl-carrierprotein- + cis-dec-3-enoyl-[acyl-carrier protein] => CO2 + ACP + 3-oxo-cis-dodec-5-enoyl-[acyl-carrier protein]  (cytosol)
   Genes: CP000140_1_2848

56. 3-oxoacyl-[acyl-carrier-protein] reductase (n-C12:1), EC 1.1.1.100
   H+ + NADPH + 3-oxo-cis-dodec-5-enoyl-[acyl-carrier protein] <=> NADP + (R)-3-hydroxy-cis-dodec-5-enoyl-[acyl-carrier protein]  (cytosol)

57. 3-hydroxyacyl-[acyl-carrier-protein] dehydratase (n-C12:1), EC 4.2.1.59
   (R)-3-hydroxy-cis-dodec-5-enoyl-[acyl-carrier protein] => H2O + trans-3-cis-5-dodecenoyl-[acyl-carrier protein]  (cytosol)
   Genes: CP000140_1_2137

58. enoyl-[acyl-carrier-protein] reductase (NADH) (n-C12:1), EC 1.3.1.9
   H+ + NADH + trans-3-cis-5-dodecenoyl-[acyl-carrier protein] <=> NAD + cis-dodec-5-enoyl-[acyl-carrier protein]  (cytosol)
   Genes: CP000140_1_1632

59. 3-oxoacyl-[acyl-carrier-protein] synthase (n-C14:1), EC 2.3.1.179, 2.3.1.41
   H+ + Malonyl-acyl-carrierprotein- + cis-dodec-5-enoyl-[acyl-carrier protein] => CO2 + ACP + 3-oxo-cis-myristol-7-eoyl-[acyl-carrier protein]  (cytosol)
   Genes: CP000140_1_2848

60. 3-oxoacyl-[acyl-carrier-protein] reductase (n-C14:1), EC 1.1.1.100
   H+ + NADPH + 3-oxo-cis-myristol-7-eoyl-[acyl-carrier protein] <=> NADP + (R)-3-hydroxy-cis-myristol-7-eoyl-[acyl-carrier protein]  (cytosol)

61. 3-hydroxyacyl-[acyl-carrier-protein] dehydratase (n-C14:1), EC 4.2.1.59
   (R)-3-hydroxy-cis-myristol-7-eoyl-[acyl-carrier protein] => H2O + trans-3-cis-7-myristoleoyl-[acyl-carrier protein]  (cytosol)
   Genes: CP000140_1_2137

62. enoyl-[acyl-carrier-protein] reductase (NADH) (n-C14:1), EC 1.3.1.9
   H+ + NADH + trans-3-cis-7-myristoleoyl-[acyl-carrier protein] <=> NAD + Tetradecenoyl-ACP  (cytosol)
   Genes: CP000140_1_1632

63. 3-oxoacyl-[acyl-carrier-protein] synthase (n-C16:1), EC 2.3.1.179, 2.3.1.41
   H+ + Malonyl-acyl-carrierprotein- + Tetradecenoyl-ACP => CO2 + ACP + 3-oxo-cis-palm-9-eoyl-[acyl-carrier protein]  (cytosol)
   Genes: CP000140_1_2848

64. 3-oxoacyl-[acyl-carrier-protein] reductase (n-C16:1), EC 1.1.1.100
   H+ + NADPH + 3-oxo-cis-palm-9-eoyl-[acyl-carrier protein] <=> NADP + (R)-3-hydroxy-cis-palm-9-eoyl-[acyl-carrier protein]  (cytosol)

65. 3-hydroxyacyl-[acyl-carrier-protein] dehydratase (n-C16:1), EC 4.2.1.59
   (R)-3-hydroxy-cis-palm-9-eoyl-[acyl-carrier protein] => H2O + trans-3-cis-9-palmitoleoyl-[acyl-carrier protein]  (cytosol)
   Genes: CP000140_1_2137

66. enoyl-[acyl-carrier-protein] reductase (NADH) (n-C16:1), EC 1.3.1.9
   H+ + NADH + trans-3-cis-9-palmitoleoyl-[acyl-carrier protein] <=> NAD + Hexadecenoyl-ACP  (cytosol)
   Genes: CP000140_1_1632

67. 3-oxoacyl-[acyl-carrier-protein] synthase (n-C18:1), EC 2.3.1.179, 2.3.1.41
   H+ + Malonyl-acyl-carrierprotein- + Hexadecenoyl-ACP => CO2 + ACP + 3-oxo-cis-vacc-11-enoyl-[acyl-carrier protein]  (cytosol)
   Genes: CP000140_1_2848

68. 3-oxoacyl-[acyl-carrier-protein] reductase (n-C18:1), EC 1.1.1.100
   H+ + NADPH + 3-oxo-cis-vacc-11-enoyl-[acyl-carrier protein] <=> NADP + (R)-3-hydroxy-cis-vacc-11-enoyl-[acyl-carrier protein]  (cytosol)

69. 3-hydroxyacyl-[acyl-carrier-protein] dehydratase (n-C18:1), EC 4.2.1.59
   (R)-3-hydroxy-cis-vacc-11-enoyl-[acyl-carrier protein] => H2O + trans-3-cis-11-vacceoyl-[acyl-carrier protein]  (cytosol)
   Genes: CP000140_1_2137

70. enoyl-[acyl-carrier-protein] reductase (NADH) (n-C18:1), EC 1.3.1.9
   H+ + NADH + trans-3-cis-11-vacceoyl-[acyl-carrier protein] <=> NAD + Octadecenoyl-ACP  (cytosol)
   Genes: CP000140_1_1632

71. b-ketoacyl synthetase (Iso-C14:0), EC 2.3.1.179, 2.3.1.41
   12 H+ + 8 NADPH + 4 Malonyl-acyl-carrierprotein- + Iso-C6:0 ACP => 4 CO2 + 4 H2O + 8 NADP + 4 ACP + Iso-C14:0 ACP  (cytosol)
   Genes: CP000140_1_2848

72. b-ketoacyl synthetase (Iso-C15:0), EC 2.3.1.179, 2.3.1.41
   12 H+ + 8 NADPH + 4 Malonyl-acyl-carrierprotein- + Iso-C7:0 ACP => 4 CO2 + 4 H2O + 8 NADP + 4 ACP + iso-C15:0 ACP  (cytosol)
   Genes: CP000140_1_2848

73. b-ketoacyl synthetase (C15:0), EC 2.3.1.179, 2.3.1.41
   15 H+ + 10 NADPH + 5 Malonyl-acyl-carrierprotein- + Fatty Acid (n-C5:0 ACP) => 5 CO2 + 5 H2O + 10 NADP + 5 ACP + pentadecanoyl-ACP (n-C15:0ACP)  (cytosol)
   Genes: CP000140_1_2848

74. b-ketoacyl synthetase (Iso-C16:0), EC 2.3.1.179, 2.3.1.41
   15 H+ + 10 NADPH + 5 Malonyl-acyl-carrierprotein- + Iso-C6:0 ACP => 5 CO2 + 5 H2O + 10 NADP + 5 ACP + Iso-C16:0 ACP  (cytosol)
   Genes: CP000140_1_2848

75. b-ketoacyl synthetase (C17:0), EC 2.3.1.179, 2.3.1.41
   18 H+ + 12 NADPH + 6 Malonyl-acyl-carrierprotein- + Fatty Acid (n-C5:0 ACP) => 6 CO2 + 6 H2O + 12 NADP + 6 ACP + heptadecanoyl-ACP (n-C17:0ACP)  (cytosol)
   Genes: CP000140_1_2848